Histidine metabolism in Achromobacter xylosoxidans
Subsystem of Achromobacter xylosoxidans GCA_016728825.1 (cristalzucsd/Achromobacter_xylosoxidans), a genome-scale metabolic model of Achromobacter xylosoxidans. It holds 14 reactions and 18 genes.
The model file names no subsystems; reactions are grouped by the subsystem or pathway that their identifiers have in BiGG, VMH, KEGG or MetaCyc, so a group may be only a fragment of its pathway.

reaction | equation | compartment | EC | gene rule | PMID
Phosphoribosylpyrophosphate synthetase | Alpha-D-Ribose 5-phosphate + ATP ⇌ H+ + 5-Phospho-alpha-D-ribose 1-diphosphate + AMP | cytoplasm | 2.7.6.1 | G_QQV14348__46__1 | -
ATP phosphoribosyltransferase | ATP + 5-Phospho-alpha-D-ribose 1-diphosphate → 1-(5-Phosphoribosyl)-ATP + Diphosphate | cytoplasm | 2.4.2.17 | G_QQV15279__46__1 and G_QQV17199__46__1 | -
Phosphoribosyl-ATP pyrophosphatase | 1-(5-Phosphoribosyl)-ATP + H2O → 1-(5-Phosphoribosyl)-AMP + H+ + Diphosphate | cytoplasm | 3.6.1.31 | G_QQV15271__46__1 | -
Phosphoribosyl-AMP cyclohydrolase | 1-(5-Phosphoribosyl)-AMP + H2O → 1-(5-Phosphoribosyl)-5-[(5-phosphoribosylamino)methylideneamino]imidazole-4-carboxamide | cytoplasm | 3.5.4.19 | G_QQV15272__46__1 | -
1-(5-phosphoribosyl)-5-[(5-phosphoribosylamino)methylideneamino)imidazole-4-carboxamide isomerase | 1-(5-Phosphoribosyl)-5-[(5-phosphoribosylamino)methylideneamino]imidazole-4-carboxamide ⇌ 5-[(5-phospho-1-deoxyribulos-1-ylamino)methylideneamino]-1-(5-phosphoribosyl)imidazole-4-carboxamide | cytoplasm | 5.3.1.16 | G_QQV15274__46__1 | -
Imidazole-glycerol-3-phosphate synthase | L-Glutamine + 5-[(5-phospho-1-deoxyribulos-1-ylamino)methylideneamino]-1-(5-phosphoribosyl)imidazole-4-carboxamide → H+ + 5-Amino-1-(5-Phospho-D-ribosyl)imidazole-4-carboxamide + D-erythro-1-(Imidazol-4-yl)glycerol 3-phosphate + L-Glutamate | cytoplasm | 4.1.3.-, 2.4.2.- | G_QQV15275__46__1 and G_QQV15273__46__1 | -
Imidazoleglycerol-phosphate dehydratase | D-erythro-1-(Imidazol-4-yl)glycerol 3-phosphate → 3-(Imidazol-4-yl)-2-oxopropyl phosphate + H2O | cytoplasm | 4.2.1.19 | G_QQV15276__46__1 | -
Histidinol-phosphate transaminase | L-Glutamate + 3-(Imidazol-4-yl)-2-oxopropyl phosphate → 2-Oxoglutarate + L-Histidinol phosphate | cytoplasm | 2.6.1.9 | G_QQV15277__46__1 or G_QQV17194__46__1 | -
Histidinol-phosphatase | L-Histidinol phosphate + H2O → Phosphate + L-Histidinol | cytoplasm | 3.1.3.15 | G_QQV15975__46__1 or G_QQV15053__46__1 | -
Histidinol dehydrogenase | 2 Nicotinamide adenine dinucleotide + H2O + L-Histidinol → 3 H+ + L-Histidine + 2 Nicotinamide adenine dinucleotide - reduced | cytoplasm | 1.1.1.23 | G_QQV15278__46__1 | -
Histidase r | L-Histidine → Ammonium + Urocanate | cytoplasm | 4.3.1.3 | G_QQV15369__46__1 | -
Urocanase | H2O + Urocanate → 4-Imidazolone-5-propanoate | cytoplasm | 4.2.1.49 | G_QQV15367__46__1 | -
4 Imidazolone 5 propanoate propionase | H2O + 4-Imidazolone-5-propanoate → N-Formimino-L-glutamate | cytoplasm | - | G_QQV15370__46__1 | -
N Formimino L glutamate formiminohydrolase | H2O + N-Formimino-L-glutamate → L-Glutamate + Formamide | cytoplasm | - | G_QQV11871__46__1 | -